iEde2091 (ssbio/E_dermatitidis_model): Pantothenate and CoA biosynthesis
Organism: an organism or community that the file does not name
18 reactions.
The model file names no subsystems; reactions are grouped by the subsystem or pathway that their identifiers have in BiGG, VMH, KEGG or MetaCyc, so a group may be only a fragment of its pathway.

- ATP + Dephospho-CoA → H+ + ADP + CoA in the cytosol. ATP:dephospho-CoA 3'-phosphotransferase, no gene assigned.
- 2 Pyruvate → CO2 + ALCTT in the cytosol. 2-Acetolactate pyruvate-lyase (carboxylating), no gene assigned.
- H+ + NADPH + ALCTT → NADP + 2,3-Dihydroxy-isovalerate in the cytosol. 2,3-Dihydroxy-3-methylbutanoate:NADP+ oxidoreductase (isomerizing), no gene assigned.
- 2,3-Dihydroxy-isovalerate ⇌ H2O + 3-Methyl-2-oxobutanoate in the cytosol. 2,3-Dihydroxy-3-methylbutanoate hydro-lyase, no gene assigned.
- H2O + 3-Methyl-2-oxobutanoate + 5-10-Methylenetetrahydrofolate → Tetrahydrofolate + 2-Dehydropantoate in the cytosol. 5,10-Methylenetetrahydrofolate:3-methyl-2-oxobutanoate, no gene assigned.
- NADP + Pantoate ⇌ H+ + NADPH + 2-Dehydropantoate in the cytosol. (R)-Pantoate:NADP+ 2-oxidoreductase, no gene assigned.
- H2O + Dephospho-CoA ⇌ AMP + Phosphopantetheine in the cytosol. Dephospho-CoA nucleotidohydrolase, no gene assigned.
- ADP + Phosphopantetheine → ATP + Pantetheine in the cytosol. ATP:pantothenate 4'-phosphotransferase, no gene assigned.
- H2O + Pantetheine → PAN + Cysteamine in the cytosol. (R)-pantetheine amidohydrolase, no gene assigned.
- H2O + PAN → beta-Alanine + Pantoate in the cytosol. Pantothenate amidohydrolase, no gene assigned.
- L-Cysteine + ATP + 4-phosphopantothenate → PPi + AMP + (R)-4'-Phosphopantothenoyl-L-cysteine in the cytosol. (R)-4'-Phosphopantothenate:L-cysteine ligase, no gene assigned.
- (R)-4'-Phosphopantothenoyl-L-cysteine → CO2 + Phosphopantetheine in the cytosol. N-[(R)-4'-Phosphopantothenoyl]-L-cysteine carboxy-lyase, no gene assigned.
- L-Cysteine + CTP + 4-phosphopantothenate → PPi + CMP + (R)-4'-Phosphopantothenoyl-L-cysteine in the cytosol. phosphopantothenate-cysteine ligase, no gene assigned.
- H+ + NADPH + ALCTT → NADP + 2,3-Dihydroxy-isovalerate in the mitochondrial intermembrane space. 2,3-Dihydroxy-3-methylbutanoate:NADP+ oxidoreductase (isomerizing), no gene assigned.
- 2,3-Dihydroxy-isovalerate → H2O + 3-Methyl-2-oxobutanoate in the mitochondrial intermembrane space. 2,3-Dihydroxy-3-methylbutanoate hydro-lyase, no gene assigned.
- H2O + 5-10-Methylenetetrahydrofolate + 3-Methyl-2-oxobutanoate → Tetrahydrofolate + 2-Dehydropantoate in the mitochondrial intermembrane space. 5,10-Methylenetetrahydrofolate:3-methyl-2-oxobutanoate, no gene assigned.
- PPi + AMP + 4-phosphopantothenate → ATP + beta-Alanine + (2R)-2-hydroxy-3,3-dimethyl-4-(phosphonatooxy)butanoate in the cytosol. (R)-4-phosphopantoate:beta-alanine ligase (AMP-forming), no gene assigned.
- ADP + (2R)-2-hydroxy-3,3-dimethyl-4-(phosphonatooxy)butanoate → ATP + Pantoate in the cytosol. ATP:(R)-pantoate 4-phosphotransferase, no gene assigned.